Pathway: Microbial metabolism in diverse environments - Streptomyces pratensis (part 1 of 2)
KEGG pathway sfa01120
Organism: Streptomyces pratensis (Prokaryotes > Bacteria > Actinomycetota > Streptomyces)
Genes are placed on KEGG's reference pathway by orthology. The organism may not use every step.
Class: Pathway map

Pentose phosphate pathway (Pentose phosphate cycle) (module M00004, complete in this genome):
Step 1: beta-D-Glucose 6-phosphate <=> D-Glucono-1,5-lactone 6-phosphate. beta-D-Glucose 6-phosphate + NADP+ <=> D-Glucono-1,5-lactone 6-phosphate + NADPH + H+ (R02736, EC 1.1.1.363, 1.1.1.49). Catalysed by glucose-6-phosphate 1-dehydrogenase: Sfla_4889. Alternatively: beta-D-Glucose 6-phosphate + NAD+ <=> D-Glucono-1,5-lactone 6-phosphate + NADH + H+ (R10907, EC 1.1.1.363). Catalysed by glucose-6-phosphate 1-dehydrogenase: Sfla_4889.
Step 2: D-Glucono-1,5-lactone 6-phosphate <=> 6-Phospho-D-gluconate. D-Glucono-1,5-lactone 6-phosphate + H2O <=> 6-Phospho-D-gluconate (R02035, EC 3.1.1.31). Catalysed by 6-phosphogluconolactonase: Sfla_4887.
Step 3: 6-Phospho-D-gluconate <=> D-Ribulose 5-phosphate. 6-Phospho-D-gluconate + NADP+ <=> D-Ribulose 5-phosphate + CO2 + NADPH + H+ (R01528, EC 1.1.1.44). Catalysed by 6-phosphogluconate dehydrogenase: Sfla_0482, Sfla_3181. Alternatively: 6-Phospho-D-gluconate + NAD+ <=> D-Ribulose 5-phosphate + CO2 + NADH + H+ (R10221, EC 1.1.1.343). Catalysed by 6-phosphogluconate dehydrogenase: Sfla_0482, Sfla_3181.
Step 4: D-Ribulose 5-phosphate <=> D-Xylulose 5-phosphate (R01529, EC 5.1.3.1). Catalysed by ribulose-phosphate 3-epimerase: Sfla_5397.
Step 5: From the product of step 3: D-Ribulose 5-phosphate <=> D-Ribose 5-phosphate. D-Ribose 5-phosphate <=> D-Ribulose 5-phosphate (R01056, EC 5.3.1.6). Catalysed by ribose 5-phosphate isomerase B: Sfla_3628, Sfla_4252.
Step 6: D-Ribose 5-phosphate + D-Xylulose 5-phosphate <=> Sedoheptulose 7-phosphate + D-Glyceraldehyde 3-phosphate. Sedoheptulose 7-phosphate + D-Glyceraldehyde 3-phosphate <=> D-Ribose 5-phosphate + D-Xylulose 5-phosphate (R01641, EC 2.2.1.1). Catalysed by transketolase: Sfla_0116, Sfla_0117, Sfla_0606, Sfla_0607, Sfla_4891, Sfla_5702.
Step 7: Sedoheptulose 7-phosphate + D-Glyceraldehyde 3-phosphate <=> D-Erythrose 4-phosphate + D-Fructose 6-phosphate (R08575, EC 2.2.1.2). Catalysed by transaldolase: Sfla_4890.
Step 8: D-Erythrose 4-phosphate + D-Xylulose 5-phosphate <=> D-Fructose 6-phosphate + D-Glyceraldehyde 3-phosphate. D-Fructose 6-phosphate + D-Glyceraldehyde 3-phosphate <=> D-Erythrose 4-phosphate + D-Xylulose 5-phosphate (R01067, EC 2.2.1.1). Catalysed by transketolase: Sfla_0116, Sfla_0117, Sfla_0606, Sfla_0607, Sfla_4891, Sfla_5702.
Step 9: D-Fructose 6-phosphate <=> alpha-D-Glucose 6-phosphate. alpha-D-Glucose 6-phosphate <=> D-Fructose 6-phosphate (R13199, EC 5.3.1.9). Catalysed by glucose-6-phosphate isomerase: Sfla_4884.
Step 10: alpha-D-Glucose 6-phosphate <=> beta-D-Glucose 6-phosphate (R02739, EC 5.3.1.9). Catalysed by glucose-6-phosphate isomerase: Sfla_4884.

Ectoine biosynthesis, aspartate => ectoine (module M00033, complete in this genome):
Step 1: L-Aspartate <=> 4-Phospho-L-aspartate. ATP + L-Aspartate <=> ADP + 4-Phospho-L-aspartate (R00480, EC 2.7.2.4). Catalysed by aspartate kinase: Sfla_3381.
Step 2: 4-Phospho-L-aspartate <=> L-Aspartate 4-semialdehyde. L-Aspartate 4-semialdehyde + Orthophosphate + NADP+ <=> 4-Phospho-L-aspartate + NADPH + H+ (R02291, EC 1.2.1.11). Catalysed by aspartate-semialdehyde dehydrogenase: Sfla_3382, Sfla_4236.
Step 3: L-Aspartate 4-semialdehyde <=> L-2,4-Diaminobutanoate. L-Glutamate + L-Aspartate 4-semialdehyde <=> 2-Oxoglutarate + L-2,4-Diaminobutanoate (R06977, EC 2.6.1.76). Catalysed by diaminobutyrate-2-oxoglutarate transaminase: Sfla_0094, Sfla_1559, Sfla_4957, Sfla_5670.
Step 4: L-2,4-Diaminobutanoate <=> N(gamma)-Acetyldiaminobutyrate. L-2,4-Diaminobutanoate + Acetyl-CoA <=> N(gamma)-Acetyldiaminobutyrate + CoA (R06978, EC 2.3.1.178). Catalysed by L-2,4-diaminobutyric acid acetyltransferase: Sfla_4958, Sfla_5669.
Step 5: N(gamma)-Acetyldiaminobutyrate <=> Ectoine. N(gamma)-Acetyldiaminobutyrate <=> H2O + Ectoine (R06979, EC 4.2.1.108). Catalysed by L-ectoine synthase: Sfla_4956, Sfla_5671.

Assimilatory sulfate reduction, sulfate => H2S (module M00176, complete in this genome):
Step 1: Sulfate <=> Adenylyl sulfate. ATP + Sulfate <=> Diphosphate + Adenylyl sulfate (R00529, EC 2.7.7.4). Catalysed by sulfate adenylyltransferase subunit 1: Sfla_1145; sulfate adenylyltransferase subunit 2: Sfla_1144.
Step 2: Adenylyl sulfate <=> 3'-Phosphoadenylyl sulfate. ATP + Adenylyl sulfate <=> ADP + 3'-Phosphoadenylyl sulfate (R00509, EC 2.7.1.25). Catalysed by adenylylsulfate kinase: Sfla_1143.
Step 3: 3'-Phosphoadenylyl sulfate <=> Sulfite. Thioredoxin + 3'-Phosphoadenylyl sulfate <=> Thioredoxin disulfide + Sulfite + Adenosine 3',5'-bisphosphate (R02021, EC 1.8.4.8). Catalysed by phosphoadenosine phosphosulfate reductase: Sfla_1142.
Step 4: Sulfite <=> Hydrogen sulfide. Hydrogen sulfide + 3 NADP+ + 3 H2O <=> Sulfite + 3 NADPH + 3 H+ (R00858, EC 1.8.1.2). Catalysed by sulfite reductase (NADPH) flavoprotein alpha-component: Sfla_5526. Alternatively: Hydrogen sulfide + 6 Oxidized ferredoxin + 3 H2O <=> Sulfite + 6 Reduced ferredoxin + 6 H+ (R00859, EC 1.8.7.1). Catalysed by sulfite reductase (ferredoxin): Sfla_1140.

Phosphate acetyltransferase-acetate kinase pathway, acetyl-CoA => acetate (module M00579, complete in this genome):
Step 1: Acetyl-CoA <=> Acetyl phosphate. Acetyl-CoA + Orthophosphate <=> CoA + Acetyl phosphate (R00230, EC 2.3.1.8). Catalysed by phosphate acetyltransferase: Sfla_1906.
Step 2: Acetyl phosphate <=> Acetate. ATP + Acetate <=> ADP + Acetyl phosphate (R00315, EC 2.7.2.1). Catalysed by acetate kinase: Sfla_1907.

CAM (Crassulacean acid metabolism), dark (module M00168, complete in this genome):
Step 1: Phosphoenolpyruvate + CO2 <=> Oxaloacetate. Orthophosphate + Oxaloacetate <=> H2O + Phosphoenolpyruvate + CO2 (R00345, EC 4.1.1.31). Catalysed by phosphoenolpyruvate carboxylase: Sfla_3770.
Step 2: Oxaloacetate <=> (S)-Malate. (S)-Malate + NAD+ <=> Oxaloacetate + NADH + H+ (R00342, EC 1.1.1.37). Catalysed by malate dehydrogenase: Sfla_2410.

Reductive citrate cycle (Arnon-Buchanan cycle) (module M00173, partly present):
Step 1: Acetyl-CoA <=> Pyruvate. 2 Reduced ferredoxin + Acetyl-CoA + CO2 + 2 H+ <=> 2 Oxidized ferredoxin + Pyruvate + CoA (R01196, EC 1.2.7.11). Catalysed by 2-oxoglutarate/2-oxoacid ferredoxin oxidoreductase subunit alpha: Sfla_2592; 2-oxoglutarate/2-oxoacid ferredoxin oxidoreductase subunit beta: Sfla_2593.
Step 2: Pyruvate <=> Phosphoenolpyruvate. ATP + Pyruvate + H2O <=> AMP + Phosphoenolpyruvate + Orthophosphate (R00199, EC 2.7.9.2). Catalysed by pyruvate, water dikinase: Sfla_6439. Alternatively: ATP + Pyruvate + Orthophosphate <=> AMP + Phosphoenolpyruvate + Diphosphate (R00206, EC 2.7.9.1). Catalysed by pyruvate, orthophosphate dikinase: Sfla_4363.
Step 3: Phosphoenolpyruvate <=> Oxaloacetate. Reaction R00345 (Sfla_3770), as in step 1 of module M00168.
Step 4: Oxaloacetate <=> (S)-Malate. Reaction R00342 (Sfla_2410), as in step 2 of module M00168.
Step 5: (S)-Malate <=> Fumarate. (S)-Malate <=> Fumarate + H2O (R01082, EC 4.2.1.2). Catalysed by fumarate hydratase, class I: Sfla_2224; fumarate hydratase, class II: Sfla_2225.
Step 6: Fumarate <=> Succinate. Quinone + Succinate <=> Hydroquinone + Fumarate (R02164, EC 1.3.5.1). Catalysed by succinate dehydrogenase flavoprotein subunit: Sfla_0416, Sfla_2392; succinate dehydrogenase iron-sulfur subunit: Sfla_0415, Sfla_2393; succinate dehydrogenase cytochrome b subunit: Sfla_0417, Sfla_2390; succinate dehydrogenase membrane anchor subunit: Sfla_2391.
Step 7: Succinate <=> Succinyl-CoA. ATP + Succinate + CoA <=> ADP + Orthophosphate + Succinyl-CoA (R00405, EC 6.2.1.5). Catalysed by succinyl-CoA synthetase alpha subunit: Sfla_2421; succinyl-CoA synthetase beta subunit: Sfla_2422.
Step 8: Succinyl-CoA <=> 2-Oxoglutarate. 2 Reduced ferredoxin + Succinyl-CoA + CO2 + 2 H+ <=> 2 Oxidized ferredoxin + 2-Oxoglutarate + CoA (R01197, EC 1.2.7.11, 1.2.7.3). Catalysed by 2-oxoglutarate/2-oxoacid ferredoxin oxidoreductase subunit alpha: Sfla_2592; 2-oxoglutarate/2-oxoacid ferredoxin oxidoreductase subunit beta: Sfla_2593.
Step 9: 2-Oxoglutarate <=> Isocitrate. Isocitrate + NADP+ <=> 2-Oxoglutarate + CO2 + NADPH + H+ (R00267, EC 1.1.1.42). Catalysed by isocitrate dehydrogenase: Sfla_0943.
Step 10: Isocitrate <=> cis-Aconitate. Isocitrate <=> cis-Aconitate + H2O (R01900, EC 4.2.1.3). Catalysed by aconitate hydratase: Sfla_1251.
Step 11: cis-Aconitate <=> Citrate. Citrate <=> cis-Aconitate + H2O (R01325, EC 4.2.1.3). Catalysed by aconitate hydratase: Sfla_1251.
Step 12: Citrate <=> (3S)-Citryl-CoA. Reaction R01322. No gene is listed for this step.
Step 13: (3S)-Citryl-CoA <=> Oxaloacetate + Acetyl-CoA. Reaction R00354. No gene is listed for this step.

Reductive pentose phosphate cycle (Calvin cycle) (module M00165, partly present):
Step 1: CO2 + D-Ribulose 1,5-bisphosphate <=> 3-Phospho-D-glycerate. Reaction R00024. No gene is listed for this step.
Step 2: 3-Phospho-D-glycerate <=> 3-Phospho-D-glyceroyl phosphate. ATP + 3-Phospho-D-glycerate <=> ADP + 3-Phospho-D-glyceroyl phosphate (R01512, EC 2.7.2.3). Catalysed by phosphoglycerate kinase: Sfla_4880.
Step 3: 3-Phospho-D-glyceroyl phosphate <=> D-Glyceraldehyde 3-phosphate. D-Glyceraldehyde 3-phosphate + Orthophosphate + NAD+ <=> 3-Phospho-D-glyceroyl phosphate + NADH + H+ (R01061, EC 1.2.1.12). Catalysed by glyceraldehyde 3-phosphate dehydrogenase (phosphorylating): Sfla_4879, Sfla_5856.
Step 4: D-Glyceraldehyde 3-phosphate <=> Glycerone phosphate (R01015, EC 5.3.1.1). Catalysed by triosephosphate isomerase (TIM): Sfla_3627, Sfla_4881.
Step 5: D-Glyceraldehyde 3-phosphate + Glycerone phosphate <=> D-Fructose 1,6-bisphosphate. D-Fructose 1,6-bisphosphate <=> Glycerone phosphate + D-Glyceraldehyde 3-phosphate (R01068, EC 4.1.2.13). Catalysed by fructose-bisphosphate aldolase, class II: Sfla_3350, Sfla_4014.
Step 6: D-Fructose 1,6-bisphosphate <=> D-Fructose 6-phosphate. D-Fructose 1,6-bisphosphate + H2O <=> D-Fructose 6-phosphate + Orthophosphate (R00762, EC 3.1.3.11). Catalysed by fructose-1,6-bisphosphatase II: Sfla_2221.
Step 7: D-Fructose 6-phosphate + D-Glyceraldehyde 3-phosphate <=> D-Erythrose 4-phosphate + D-Xylulose 5-phosphate. Reaction R01067 (Sfla_0116, Sfla_0117, Sfla_0606, Sfla_0607, Sfla_4891, Sfla_5702), as in step 8 of module M00004.
Step 8: D-Erythrose 4-phosphate + Glycerone phosphate <=> Sedoheptulose 1,7-bisphosphate. Sedoheptulose 1,7-bisphosphate <=> Glycerone phosphate + D-Erythrose 4-phosphate (R01829, EC 4.1.2.13). Catalysed by fructose-bisphosphate aldolase, class II: Sfla_3350, Sfla_4014.
Step 9: From the product of step 7: D-Erythrose 4-phosphate + D-Fructose 6-phosphate <=> Sedoheptulose 7-phosphate + D-Glyceraldehyde 3-phosphate. Reaction R08575 (Sfla_4890), as in step 7 of module M00004.
Step 10: From the product of step 8: Sedoheptulose 1,7-bisphosphate <=> Sedoheptulose 7-phosphate. Reaction R01845. No gene is listed for this step.
Step 11: Sedoheptulose 7-phosphate + D-Glyceraldehyde 3-phosphate <=> D-Ribose 5-phosphate + D-Xylulose 5-phosphate. Reaction R01641 (Sfla_0116, Sfla_0117, Sfla_0606, Sfla_0607, Sfla_4891, Sfla_5702), as in step 6 of module M00004.
Step 12: D-Ribose 5-phosphate <=> D-Ribulose 5-phosphate. Reaction R01056 (Sfla_3628, Sfla_4252), as in step 5 of module M00004.
Step 13: From the product of step 11: D-Xylulose 5-phosphate <=> D-Ribulose 5-phosphate. Reaction R01529 (Sfla_5397), as in step 4 of module M00004.
Step 14: D-Ribulose 5-phosphate <=> D-Ribulose 1,5-bisphosphate. Reaction R01523. No gene is listed for this step.

Lysine degradation, bacteria, L-lysine => glutarate => succinate/acetyl-CoA (module M00957, partly present):
Step 1: L-Lysine <=> 5-Aminopentanamide. L-Lysine + Oxygen <=> 5-Aminopentanamide + CO2 + H2O (R00449, EC 1.13.12.2). Catalysed by lysine 2-monooxygenase: Sfla_5404.
Step 2: 5-Aminopentanamide <=> 5-Aminopentanoate. 5-Aminopentanamide + H2O <=> 5-Aminopentanoate + Ammonia (R02273, EC 3.5.1.30). Catalysed by 5-aminopentanamidase: Sfla_5403.
Step 3: 5-Aminopentanoate <=> 5-Oxopentanoate. 5-Aminopentanoate + 2-Oxoglutarate <=> 5-Oxopentanoate + L-Glutamate (R02274, EC 2.6.1.48). Catalysed by 4-aminobutyrate aminotransferase / (S)-3-amino-2-methylpropionate transaminase / 5-aminovalerate transaminase: Sfla_1661.
Step 4: 5-Oxopentanoate <=> Glutarate. 5-Oxopentanoate + NAD+ + H2O <=> Glutarate + NADH + H+ (R02401, EC 1.2.1.20). Catalysed by succinate-semialdehyde dehydrogenase / glutarate-semialdehyde dehydrogenase: Sfla_2447, Sfla_5995.
Step 5: Glutarate + 2-Oxoglutarate <=> (S)-2-Hydroxyglutarate + Succinate. Reaction R12216. No gene is listed for this step.
Step 6: (S)-2-Hydroxyglutarate <=> 2-Oxoglutarate. (S)-2-Hydroxyglutarate + Quinone <=> 2-Oxoglutarate + Hydroquinone (R12217, EC 1.1.5.13). Catalysed by (S)-2-hydroxyglutarate dehydrogenase: Sfla_2946.
Step 7: From the product of step 4: Glutarate <=> Glutaryl-CoA. Reaction R13035. No gene is listed for this step.
Step 8: Glutaryl-CoA <=> Crotonoyl-CoA. Glutaryl-CoA + Electron-transferring flavoprotein <=> Crotonoyl-CoA + Reduced electron-transferring flavoprotein + CO2 (R02488, EC 1.3.8.6). Catalysed by glutaryl-CoA dehydrogenase: Sfla_5072.
Step 9: Crotonoyl-CoA <=> (S)-3-Hydroxybutanoyl-CoA. (S)-3-Hydroxybutanoyl-CoA <=> Crotonoyl-CoA + H2O (R03026, EC 4.2.1.17). Catalysed by enoyl-CoA hydratase: Sfla_0227, Sfla_1880, Sfla_2681; 3-hydroxyacyl-CoA dehydrogenase / enoyl-CoA hydratase / 3-hydroxybutyryl-CoA epimerase: Sfla_0678.
Step 10: (S)-3-Hydroxybutanoyl-CoA <=> Acetoacetyl-CoA. (S)-3-Hydroxybutanoyl-CoA + NAD+ <=> Acetoacetyl-CoA + NADH + H+ (R01975, EC 1.1.1.35). Catalysed by 3-hydroxyacyl-CoA dehydrogenase / enoyl-CoA hydratase / 3-hydroxybutyryl-CoA epimerase: Sfla_0678.
Step 11: Acetoacetyl-CoA <=> Acetyl-CoA. 2 Acetyl-CoA <=> CoA + Acetoacetyl-CoA (R00238, EC 2.3.1.16, 2.3.1.9). Catalysed by acetyl-CoA C-acetyltransferase: Sfla_0679, Sfla_1129, Sfla_1930, Sfla_3617, Sfla_3823; acetyl-CoA acyltransferase: Sfla_1217.

Methylaspartate cycle (module M00740, partly present):
Step 1: Oxaloacetate + Acetyl-CoA <=> Citrate. Citrate + CoA <=> Acetyl-CoA + H2O + Oxaloacetate (R00351, EC 2.3.3.1). Catalysed by citrate synthase: Sfla_1527, Sfla_1528, Sfla_2673, Sfla_4177.
Step 2: Citrate <=> cis-Aconitate. Reaction R01325 (Sfla_1251), as in step 11 of module M00173.
Step 3: cis-Aconitate <=> Isocitrate. Reaction R01900 (Sfla_1251), as in step 10 of module M00173.
Step 4: Isocitrate <=> Oxalosuccinate. Isocitrate + NADP+ <=> Oxalosuccinate + NADPH + H+ (R01899, EC 1.1.1.42). Catalysed by isocitrate dehydrogenase: Sfla_0943.
Step 5: Oxalosuccinate <=> 2-Oxoglutarate. Oxalosuccinate <=> 2-Oxoglutarate + CO2 (R00268, EC 1.1.1.42). Catalysed by isocitrate dehydrogenase: Sfla_0943.
Step 6: 2-Oxoglutarate <=> L-Glutamate. L-Glutamate + NADP+ + H2O <=> 2-Oxoglutarate + Ammonia + NADPH + H+ (R00248, EC 1.4.1.13, 1.4.1.3, 1.4.1.4). Catalysed by glutamate dehydrogenase (NAD(P)+): Sfla_0626; glutamate dehydrogenase (NADP+): Sfla_2319; glutamate synthase (NADPH) large chain: Sfla_4802; glutamate synthase (NADPH) small chain: Sfla_4803.
Step 7: L-Glutamate <=> L-threo-3-Methylaspartate. L-threo-3-Methylaspartate <=> L-Glutamate (R00262, EC 5.4.99.1). Catalysed by methylaspartate mutase sigma subunit: Sfla_0986; methylaspartate mutase epsilon subunit: Sfla_0985.
Step 8: L-threo-3-Methylaspartate <=> Mesaconate. Reaction R03696. No gene is listed for this step.
Step 9: Mesaconate <=> 2-Methylfumaryl-CoA. Reaction R10904. No gene is listed for this step.
Step 10: 2-Methylfumaryl-CoA <=> L-erythro-3-Methylmalyl-CoA. Reaction R05076. No gene is listed for this step.
Step 11: L-erythro-3-Methylmalyl-CoA <=> Glyoxylate. Reaction R00934. No gene is listed for this step.
Step 12: Glyoxylate + Acetyl-CoA <=> L-Malyl-CoA. Reaction R00473. No gene is listed for this step.
Step 13: L-Malyl-CoA <=> (S)-Malate. Reaction R10612. No gene is listed for this step.
Step 14: (S)-Malate <=> Oxaloacetate. Reaction R00342 (Sfla_2410), as in step 2 of module M00168.

Phenylacetate degradation, phenylaxetate => acetyl-CoA/succinyl-CoA (module M00878, partly present):
Step 1: Phenylacetic acid <=> Phenylacetyl-CoA. ATP + Phenylacetic acid + CoA <=> AMP + Diphosphate + Phenylacetyl-CoA (R02539, EC 6.2.1.30). Catalysed by phenylacetate-CoA ligase: Sfla_6014.
Step 2: Phenylacetyl-CoA <=> 2-(1,2-Epoxy-1,2-dihydrophenyl)acetyl-CoA. Phenylacetyl-CoA + Oxygen + NADPH + H+ <=> 2-(1,2-Epoxy-1,2-dihydrophenyl)acetyl-CoA + H2O + NADP+ (R09838, EC 1.14.13.149). Catalysed by ring-1,2-phenylacetyl-CoA epoxidase subunit PaaA: Sfla_3218; ring-1,2-phenylacetyl-CoA epoxidase subunit PaaB: Sfla_3217; ring-1,2-phenylacetyl-CoA epoxidase subunit PaaC: Sfla_3216; ring-1,2-phenylacetyl-CoA epoxidase subunit PaaD: Sfla_3215; ring-1,2-phenylacetyl-CoA epoxidase subunit PaaE: Sfla_3214.
Step 3: 2-(1,2-Epoxy-1,2-dihydrophenyl)acetyl-CoA <=> 2-Oxepin-2(3H)-ylideneacetyl-CoA (R09837, EC 5.3.3.18). Catalysed by 2-(1,2-epoxy-1,2-dihydrophenyl)acetyl-CoA isomerase: Sfla_2152.
Step 4: 2-Oxepin-2(3H)-ylideneacetyl-CoA <=> 3-Oxo-5,6-dehydrosuberyl-CoA semialdehyde. Reaction R09836. No gene is listed for this step.
Step 5: 3-Oxo-5,6-dehydrosuberyl-CoA semialdehyde <=> 3-Oxo-5,6-dehydrosuberyl-CoA. Reaction R09820. No gene is listed for this step.
Step 6: 3-Oxo-5,6-dehydrosuberyl-CoA <=> 5-Carboxy-2-pentenoyl-CoA. 3-Oxo-5,6-dehydrosuberyl-CoA + CoA <=> 5-Carboxy-2-pentenoyl-CoA + Acetyl-CoA (R09839, EC 2.3.1.223). Catalysed by 2-(1,2-epoxy-1,2-dihydrophenyl)acetyl-CoA isomerase: Sfla_2152.
Step 7: 5-Carboxy-2-pentenoyl-CoA <=> (3S)-3-Hydroxyadipyl-CoA. 5-Carboxy-2-pentenoyl-CoA + H2O <=> (3S)-3-Hydroxyadipyl-CoA (R06942, EC 4.2.1.17). Catalysed by enoyl-CoA hydratase: Sfla_0227, Sfla_1880, Sfla_2681; 3-hydroxyacyl-CoA dehydrogenase / enoyl-CoA hydratase / 3-hydroxybutyryl-CoA epimerase: Sfla_0678.
Step 8: (3S)-3-Hydroxyadipyl-CoA <=> 3-Oxoadipyl-CoA. (3S)-3-Hydroxyadipyl-CoA + NAD+ <=> 3-Oxoadipyl-CoA + NADH + H+ (R06941, EC 1.1.1.157, 1.1.1.35). Catalysed by 3-hydroxybutyryl-CoA dehydrogenase: Sfla_0901, Sfla_1133, Sfla_1944, Sfla_5247; 3-hydroxyacyl-CoA dehydrogenase / enoyl-CoA hydratase / 3-hydroxybutyryl-CoA epimerase: Sfla_0678.
Step 9: 3-Oxoadipyl-CoA <=> Succinyl-CoA. Succinyl-CoA + Acetyl-CoA <=> CoA + 3-Oxoadipyl-CoA (R00829, EC 2.3.1.16). Catalysed by acetyl-CoA acyltransferase: Sfla_1217.

F420 biosynthesis, archaea (module M00378, partly present):
Step 1: 5-Amino-6-(1-D-ribitylamino)uracil <=> 5-Amino-5-(4-hydroxybenzyl)-6-(D-ribitylimino)-5,6-dihydrouracil. 5-Amino-6-(1-D-ribitylamino)uracil + L-Tyrosine + S-Adenosyl-L-methionine <=> 5-Amino-5-(4-hydroxybenzyl)-6-(D-ribitylimino)-5,6-dihydrouracil + Iminoglycine + L-Methionine + 5'-Deoxyadenosine (R12161, EC 2.5.1.147). Catalysed by FO synthase: Sfla_3633.
Step 2: 5-Amino-5-(4-hydroxybenzyl)-6-(D-ribitylimino)-5,6-dihydrouracil <=> 7,8-Didemethyl-8-hydroxy-5-deazariboflavin. 5-Amino-5-(4-hydroxybenzyl)-6-(D-ribitylimino)-5,6-dihydrouracil + S-Adenosyl-L-methionine <=> 7,8-Didemethyl-8-hydroxy-5-deazariboflavin + Ammonia + L-Methionine + 5'-Deoxyadenosine (R12162, EC 4.3.1.32). Catalysed by FO synthase: Sfla_3633.
Step 3: New starting compound: (2S)-2-Phospholactate <=> (2S)-Lactyl-2-diphospho-5'-guanosine. (2S)-2-Phospholactate + GTP <=> (2S)-Lactyl-2-diphospho-5'-guanosine + Diphosphate (R09397, EC 2.7.7.68). Catalysed by 2-phospho-L-lactate/phosphoenolpyruvate guanylyltransferase: Sfla_1744.
Step 4: (2S)-Lactyl-2-diphospho-5'-guanosine + 7,8-Didemethyl-8-hydroxy-5-deazariboflavin <=> Coenzyme F420-0. 7,8-Didemethyl-8-hydroxy-5-deazariboflavin + (2S)-Lactyl-2-diphospho-5'-guanosine <=> Coenzyme F420-0 + GMP (R09398, EC 2.7.8.28). Catalysed by LPPG:FO 2-phospho-L-lactate transferase: Sfla_3871.
Step 5: Coenzyme F420-0 <=> Coenzyme F420-1. Coenzyme F420-0 + GTP + L-Glutamate <=> Coenzyme F420-1 + GDP + Orthophosphate (R09399, EC 6.3.2.31). Catalysed by dehydro coenzyme F420 reductase / coenzyme F420-0:L-glutamate ligase / coenzyme F420-1:gamma-L-glutamate ligase: Sfla_3870.
Step 6: Coenzyme F420-1 <=> Coenzyme F420. Coenzyme F420-1 + GTP + L-Glutamate <=> Coenzyme F420 + GDP + Orthophosphate (R09400, EC 6.3.2.34). Catalysed by dehydro coenzyme F420 reductase / coenzyme F420-0:L-glutamate ligase / coenzyme F420-1:gamma-L-glutamate ligase: Sfla_3870.

Semi-phosphorylative Entner-Doudoroff pathway, gluconate => glycerate-3P (module M00308, partly present):
Step 1: D-Gluconic acid <=> 2-Dehydro-3-deoxy-D-gluconate. Reaction R01538. No gene is listed for this step.
Step 2: 2-Dehydro-3-deoxy-D-gluconate <=> 2-Dehydro-3-deoxy-6-phospho-D-gluconate. ATP + 2-Dehydro-3-deoxy-D-gluconate <=> ADP + 2-Dehydro-3-deoxy-6-phospho-D-gluconate (R01541, EC 2.7.1.45). Catalysed by 2-dehydro-3-deoxygluconokinase: Sfla_2277, Sfla_5682.
Step 3: 2-Dehydro-3-deoxy-6-phospho-D-gluconate <=> D-Glyceraldehyde 3-phosphate + Pyruvate (R05605, EC 4.1.2.14). Catalysed by 2-dehydro-3-deoxyphosphogluconate aldolase / (4S)-4-hydroxy-2-oxoglutarate aldolase: Sfla_4526, Sfla_5681.
Step 4: D-Glyceraldehyde 3-phosphate <=> 3-Phospho-D-glyceroyl phosphate. Reaction R01061 (Sfla_4879, Sfla_5856), as in step 3 of module M00165.
Step 5: 3-Phospho-D-glyceroyl phosphate <=> 3-Phospho-D-glycerate. Reaction R01512 (Sfla_4880), as in step 2 of module M00165.

Assimilatory nitrate reduction, nitrate => ammonia (module M00531, partly present):
Step 1: Nitrate <=> Nitrite. Nitrite + Acceptor + H2O <=> Nitrate + Reduced acceptor (R00798, EC 1.7.99.-). Catalysed by assimilatory nitrate reductase electron transfer subunit: Sfla_4369; assimilatory nitrate reductase catalytic subunit: Sfla_3690, Sfla_4378.
Step 2: Nitrite <=> Ammonia. Ammonia + 3 NAD+ + 2 H2O <=> Nitrite + 3 NADH + 3 H+ (R00787, EC 1.7.1.15). Catalysed by nitrite reductase (NADH) large subunit: Sfla_4368; nitrite reductase (NADH) small subunit: Sfla_4367.

Further reactions:
* Acetyl-CoA <=> Malonyl-CoA. ATP + Acetyl-CoA + HCO3- <=> ADP + Orthophosphate + Malonyl-CoA (R00742, EC 6.4.1.2). Catalysed by acetyl-CoA/propionyl-CoA/long-chain acyl-CoA carboxylase, biotin carboxylase, biotin carboxyl carrier protein: Sfla_2335.
* 3-Hydroxypropionyl-CoA <=> Propenoyl-CoA. 3-Hydroxypropionyl-CoA <=> Propenoyl-CoA + H2O (R03045, EC 4.2.1.17). Catalysed by enoyl-CoA hydratase: Sfla_0227, Sfla_1880, Sfla_2681; 3-hydroxyacyl-CoA dehydrogenase / enoyl-CoA hydratase / 3-hydroxybutyryl-CoA epimerase: Sfla_0678.
* Propanoyl-CoA <=> (S)-Methylmalonyl-CoA. ATP + Propanoyl-CoA + HCO3- <=> ADP + Orthophosphate + (S)-Methylmalonyl-CoA (R01859, EC 6.4.1.3). Catalysed by acetyl-CoA/propionyl-CoA/long-chain acyl-CoA carboxylase, biotin carboxylase, biotin carboxyl carrier protein: Sfla_2335; propionyl-CoA/long-chain acyl-CoA carboxylase carboxyl transferase subunit: Sfla_2330; acyl-CoA carboxylase epsilon subunit: Sfla_2331.
* (S)-Methylmalonyl-CoA <=> (R)-Methylmalonyl-CoA. (R)-Methylmalonyl-CoA <=> (S)-Methylmalonyl-CoA (R02765, EC 5.1.99.1). Catalysed by methylmalonyl-CoA/ethylmalonyl-CoA epimerase: Sfla_1931.
* (R)-Methylmalonyl-CoA <=> Succinyl-CoA (R00833, EC 5.4.99.2). Catalysed by methylmalonyl-CoA mutase: Sfla_5976, Sfla_5977; methylmalonyl-CoA mutase, N-terminal domain: Sfla_0996, Sfla_2383.
* 2-Hydroxymuconate <=> gamma-Oxalocrotonate (R03966, EC 5.3.2.6). Catalysed by 4-oxalocrotonate tautomerase: Sfla_6200, Sfla_6380.
* 2-Hydroxy-5-methyl-cis,cis-muconate <=> 2-Oxo-5-methyl-cis-muconate (R05389, EC 5.3.2.6). Catalysed by 4-oxalocrotonate tautomerase: Sfla_6200, Sfla_6380.
* (2S)-Ethylmalonyl-CoA <=> (2R)-Ethylmalonyl-CoA (R09979, EC 5.1.99.1). Catalysed by methylmalonyl-CoA/ethylmalonyl-CoA epimerase: Sfla_1931.
* (2R)-Ethylmalonyl-CoA <=> (2S)-Methylsuccinyl-CoA (R09292, EC 5.4.99.63). Catalysed by ethylmalonyl-CoA mutase: Sfla_0906.
* Glycine <=> L-Serine. 5,10-Methylenetetrahydrofolate + Glycine + H2O <=> Tetrahydrofolate + L-Serine (R00945, EC 2.1.2.1). Catalysed by glycine hydroxymethyltransferase: Sfla_1869, Sfla_1961.
* D-Glycerate <=> 2-Phospho-D-glycerate. D-Glycerate + ATP <=> 2-Phospho-D-glycerate + ADP (R08572, EC 2.7.1.165). Catalysed by glycerate 2-kinase: Sfla_0921.
* 2-Phospho-D-glycerate <=> Phosphoenolpyruvate. 2-Phospho-D-glycerate <=> Phosphoenolpyruvate + H2O (R00658, EC 4.2.1.11). Catalysed by enolase 1/2/3: Sfla_3802, Sfla_6168.
* trans-Cinnamate <=> cis-3-(3-Carboxyethenyl)-3,5-cyclohexadiene-1,2-diol. trans-Cinnamate + Oxygen + NADH + H+ <=> cis-3-(3-Carboxyethenyl)-3,5-cyclohexadiene-1,2-diol + NAD+ (R06783, EC 1.14.12.19). Catalysed by 3-phenylpropionate/trans-cinnamate dioxygenase ferredoxin reductase component: Sfla_4382, Sfla_4711; 3-phenylpropionate/trans-cinnamate dioxygenase ferredoxin component: Sfla_4900.
* trans-3-Hydroxycinnamate <=> trans-2,3-Dihydroxycinnamate. trans-3-Hydroxycinnamate + Oxygen + NADH + H+ <=> trans-2,3-Dihydroxycinnamate + H2O + NAD+ (R06787, EC 1.14.13.127). Catalysed by 3-(3-hydroxy-phenyl)propionate hydroxylase: Sfla_1578.
* 4-Methylbenzyl alcohol <=> p-Tolualdehyde. 4-Methylbenzyl alcohol + NAD+ <=> p-Tolualdehyde + NADH + H+ (R05282, EC 1.1.1.90). Catalysed by aryl-alcohol dehydrogenase: Sfla_6112.
* 2-Methylbenzyl alcohol <=> 2-Methylbenzaldehyde. 2-Methylbenzyl alcohol + NAD+ <=> 2-Methylbenzaldehyde + NADH + H+ (R05348, EC 1.1.1.90). Catalysed by aryl-alcohol dehydrogenase: Sfla_6112.
* 3-Methylbenzyl alcohol <=> 3-Methylbenzaldehyde. 3-Methylbenzyl alcohol + NAD+ <=> 3-Methylbenzaldehyde + NADH + H+ (R05347, EC 1.1.1.90). Catalysed by aryl-alcohol dehydrogenase: Sfla_6112.
* Acetate <=> Acetyl-CoA. ATP + Acetate + CoA <=> AMP + Diphosphate + Acetyl-CoA (R00235, EC 6.2.1.1). Catalysed by acetyl-CoA synthetase: Sfla_1071, Sfla_3414.
* 10-Formyltetrahydrofolate <=> 5,10-Methenyltetrahydrofolate. 5,10-Methenyltetrahydrofolate + H2O <=> 10-Formyltetrahydrofolate + H+ (R01655, EC 3.5.4.9). Catalysed by methylenetetrahydrofolate dehydrogenase (NADP+) / methenyltetrahydrofolate cyclohydrolase: Sfla_2413.
* 5,10-Methenyltetrahydrofolate <=> 5,10-Methylenetetrahydrofolate. 5,10-Methylenetetrahydrofolate + NADP+ <=> 5,10-Methenyltetrahydrofolate + NADPH (R01220, EC 1.5.1.5). Catalysed by methylenetetrahydrofolate dehydrogenase (NADP+) / methenyltetrahydrofolate cyclohydrolase: Sfla_2413.
* 5,10-Methylenetetrahydrofolate <=> 5-Methyltetrahydrofolate. 5-Methyltetrahydrofolate + NAD+ <=> 5,10-Methylenetetrahydrofolate + NADH + H+ (R07168, EC 1.5.1.54). Catalysed by methylenetetrahydrofolate reductase (NADH): Sfla_4714.
* L-Lysine <=> Cadaverine. L-Lysine <=> Cadaverine + CO2 (R00462, EC 4.1.1.18). Catalysed by lysine decarboxylase: Sfla_4107.
* (2R)-O-Phospho-3-sulfolactate <=> (2R)-3-Sulfolactate. (2R)-O-Phospho-3-sulfolactate + H2O <=> (2R)-3-Sulfolactate + Orthophosphate (R05789, EC 3.1.3.71). Catalysed by 2-phosphosulfolactate phosphatase: Sfla_0337.
* (2R)-3-Sulfolactate <=> 3-Sulfopyruvate. (2R)-3-Sulfolactate + NAD+ <=> 3-Sulfopyruvate + NADH + H+ (R07136, EC 1.1.1.37). Catalysed by malate dehydrogenase: Sfla_2410.
* D-Galactonate <=> 2-Dehydro-3-deoxy-D-galactonate. D-Galactonate <=> 2-Dehydro-3-deoxy-D-galactonate + H2O (R03033, EC 4.2.1.6). Catalysed by galactonate dehydratase: Sfla_4422.
* 5-Carboxymethyl-2-hydroxymuconate <=> 5-Carboxy-2-oxohept-3-enedioate (R04379, EC 5.3.3.10). Catalysed by 5-carboxymethyl-2-hydroxymuconate isomerase: Sfla_4614.
* 3-Oxopropanoate <=> Acetyl-CoA. 3-Oxopropanoate + CoA + NAD+ <=> Acetyl-CoA + CO2 + NADH + H+ (R00705, EC 1.2.1.18, 1.2.1.27). Catalysed by malonate-semialdehyde dehydrogenase (acetylating) / methylmalonate-semialdehyde dehydrogenase: Sfla_4188.
* 3-Oxopropanoate <=> Acetyl-CoA. 3-Oxopropanoate + CoA + NADP+ <=> Acetyl-CoA + CO2 + NADPH + H+ (R00706, EC 1.2.1.18). Catalysed by malonate-semialdehyde dehydrogenase (acetylating) / methylmalonate-semialdehyde dehydrogenase: Sfla_4188.
* D-Fructose 6-phosphate <=> D-Fructose 1,6-bisphosphate. ATP + D-Fructose 6-phosphate <=> ADP + D-Fructose 1,6-bisphosphate (R00756, EC 2.7.1.11). Catalysed by ATP-dependent phosphofructokinase / diphosphate-dependent phosphofructokinase: Sfla_1905, Sfla_5626.
* 2-Oxo-2,3-dihydrofuran-5-acetate <=> 3-Oxoadipate. 2-Oxo-2,3-dihydrofuran-5-acetate + H2O <=> 3-Oxoadipate (R02991, EC 3.1.1.24). Catalysed by 3-oxoadipate enol-lactonase / 4-carboxymuconolactone decarboxylase: Sfla_1009.
* Benzyl alcohol <=> Benzaldehyde. Benzyl alcohol + NAD+ <=> Benzaldehyde + NADH + H+ (R01763, EC 1.1.1.90). Catalysed by aryl-alcohol dehydrogenase: Sfla_6112.
* Thiosulfate <=> Tetrathionate. 2 Thiosulfate + Decylubiquinone <=> Tetrathionate + Decylubiquinol (R07177, EC 1.8.5.2). Catalysed by thiosulfate dehydrogenase (quinone) large subunit: Sfla_2440.
* (Z)-But-2-ene-1,2,3-tricarboxylate <=> (2S,3R)-3-Hydroxybutane-1,2,3-tricarboxylate. (2S,3R)-3-Hydroxybutane-1,2,3-tricarboxylate <=> (Z)-But-2-ene-1,2,3-tricarboxylate + H2O (R04425, EC 4.2.1.99). Catalysed by aconitate hydratase A / 2-methylisocitrate dehydratase: Sfla_1251.
* Acetaldehyde <=> Acetate. Acetaldehyde + NAD+ + H2O <=> Acetate + NADH + H+ (R00710, EC 1.2.1.3). Catalysed by aldehyde dehydrogenase (NAD+): Sfla_2345, Sfla_3450, Sfla_3599, Sfla_5121, Sfla_5401.
* Acetaldehyde <=> Acetate. Acetaldehyde + NADP+ + H2O <=> Acetate + NADPH + H+ (R00711, EC 1.2.1.-). Catalysed by aldehyde dehydrogenase: Sfla_0494.
* Glycolate <=> Glyoxylate. Glycolate + Oxygen <=> Glyoxylate + Hydrogen peroxide (R00475, EC 1.1.3.15). Catalysed by glycolate dehydrogenase FAD-linked subunit: Sfla_2039, Sfla_3971.
* Glycolate <=> Glyoxylate. Glycolate + Acceptor <=> Glyoxylate + Reduced acceptor (R00476, EC 1.1.99.14). Catalysed by glycolate dehydrogenase FAD-linked subunit: Sfla_2039, Sfla_3971.
* Fumarate + Acetoacetate <=> 4-Fumarylacetoacetate. Acetoacetate + Fumarate <=> 4-Fumarylacetoacetate + H2O (R01364, EC 3.7.1.2). Catalysed by fumarylacetoacetase: Sfla_2608.
* (S)-Malate <=> Glyoxylate. (S)-Malate + CoA <=> Acetyl-CoA + H2O + Glyoxylate (R00472, EC 2.3.3.9). Catalysed by malate synthase: Sfla_1036.
* Pyruvate <=> Phosphoenolpyruvate. ATP + Pyruvate <=> ADP + Phosphoenolpyruvate (R00200, EC 2.7.1.40). Catalysed by pyruvate kinase: Sfla_1908, Sfla_4818.
* Phosphoenolpyruvate <=> Enolpyruvoyl-2-diphospho-5'-guanosine. Phosphoenolpyruvate + GTP <=> Enolpyruvoyl-2-diphospho-5'-guanosine + Diphosphate (R12646, EC 2.7.7.105). Catalysed by 2-phospho-L-lactate/phosphoenolpyruvate guanylyltransferase: Sfla_1744.
* Enolpyruvoyl-2-diphospho-5'-guanosine + 7,8-Didemethyl-8-hydroxy-5-deazariboflavin <=> Dehydro coenzyme F420-0. Enolpyruvoyl-2-diphospho-5'-guanosine + 7,8-Didemethyl-8-hydroxy-5-deazariboflavin <=> GMP + Dehydro coenzyme F420-0 (R12648, EC 2.7.8.28). Catalysed by LPPG:FO 2-phospho-L-lactate transferase: Sfla_3871.
* Dehydro coenzyme F420-0 <=> Coenzyme F420-0. Coenzyme F420-0 + FMN <=> Dehydro coenzyme F420-0 + Reduced FMN (R12720, EC 1.3.8.17). Catalysed by dehydro coenzyme F420 reductase / coenzyme F420-0:L-glutamate ligase / coenzyme F420-1:gamma-L-glutamate ligase: Sfla_3870.
* Pyruvate <=> Acetyl-CoA. Pyruvate + CoA + NAD+ <=> Acetyl-CoA + CO2 + NADH + H+ (R00209, EC 1.2.1.104). Catalysed by pyruvate dehydrogenase E1 component: Sfla_4454, Sfla_4643; dihydrolipoyl dehydrogenase: Sfla_4646; pyruvate dehydrogenase E2 component (dihydrolipoyllysine-residue acetyltransferase): Sfla_4645.
* Succinate semialdehyde <=> Succinate. Succinate semialdehyde + NAD+ + H2O <=> Succinate + NADH + H+ (R00713, EC 1.2.1.16). Catalysed by succinate-semialdehyde dehydrogenase / glutarate-semialdehyde dehydrogenase: Sfla_2447, Sfla_5995.
